Full_Data_Base.xml (MarindeMasLab/THG_The-Human-GEM-protocol): Glycolysis / Gluconeogenesis
Organism: an organism or community that the file does not name
67 reactions and 69 genes.

1. R00959_cytosol, EC 5.4.2.2
   D-Glucose 1-phosphate + 2 H+ → alpha-D-Glucose 6-phosphate  (cytosol)
   Genes: PGM2 or PMM2 or PMM1 or PGM1
   KEGG R00959

2. R01788_cytosol, EC 3.1.3.9
   alpha-D-Glucose 6-phosphate + H2O → alpha-D-Glucose + Orthophosphate + 2 H+  (cytosol)
   Genes: G6PC3 or G6PC2 or G6PC
   KEGG R01788

3. R09085_cytosol, EC 2.7.1.146
   alpha-D-Glucose + ADP + H+ → alpha-D-Glucose 6-phosphate + AMP  (cytosol)
   Genes: ADPGK
   KEGG R09085

4. R02740_cytosol, EC 5.3.1.9
   alpha-D-Glucose 6-phosphate → beta-D-Fructose 6-phosphate  (cytosol)
   Genes: TALDO1 or MPI or GPI
   KEGG R02740

5. R04779_cytosol, EC 2.7.1.11
   ATP + beta-D-Fructose 6-phosphate + H+ → ADP + beta-D-Fructose 1,6-bisphosphate  (cytosol)
   Genes: PFKM or PFKL or PFKP
   KEGG R04779

6. R04780_cytosol, EC 3.1.3.11
   beta-D-Fructose 1,6-bisphosphate + H2O → beta-D-Fructose 6-phosphate + Orthophosphate + 2 H+  (cytosol)
   Genes: ALDOC or ALDOB or FBP1 or FBP2 or ALDOA
   KEGG R04780

7. R01070_cytosol, EC 4.1.2.13
   beta-D-Fructose 1,6-bisphosphate → 4 H+ + 2 D-Glyceraldehyde 3-phosphate  (cytosol)
   Genes: ALDOC or ALDOB or FBP1 or FBP2 or ALDOA
   KEGG R01070

8. R01015_cytosol, EC 5.3.1.1
   D-Glyceraldehyde 3-phosphate → Glycerone phosphate  (cytosol)
   Genes: TPI1
   KEGG R01015

9. R01061_cytosol, EC 1.2.1.12
   D-Glyceraldehyde 3-phosphate + Orthophosphate + NAD+ → 3-Phospho-D-glyceroyl phosphate + NADH + H+  (cytosol)
   Genes: GAPDH or GAPDHS
   KEGG R01061

10. R01662_cytosol, EC 5.4.2.4
   3-Phospho-D-glyceroyl phosphate → 2,3-Bisphospho-D-glycerate + H+  (cytosol)
   Genes: BPGM or PGAM2 or PGAM1
   KEGG R01662

11. R01516_cytosol, EC 5.4.2.4
   2,3-Bisphospho-D-glycerate + Protein histidine + 2 H+ → 3-Phospho-D-glycerate + Protein N(tau)-phospho-L-histidine  (cytosol)
   Genes: BPGM or PGAM2 or PGAM1
   KEGG R01516

12. R01512_cytosol, EC 2.7.2.3
   ATP + 3-Phospho-D-glycerate → ADP + 3-Phospho-D-glyceroyl phosphate  (cytosol)
   Genes: PGK2 or PGK1
   KEGG R01512

13. R09532_cytosol, EC 3.1.3.62
   2,3-Bisphospho-D-glycerate + H2O → 2-Phospho-D-glycerate + Orthophosphate  (cytosol)
   Genes: MINPP1
   KEGG R09532

14. R00658_cytosol, EC 4.2.1.11
   2-Phospho-D-glycerate → Phosphoenolpyruvate + H2O  (cytosol)
   Genes: ENO2 or ENO3 or ENO1
   KEGG R00658

15. R01518_cytosol, EC 5.4.2.11
   2-Phospho-D-glycerate → 3-Phospho-D-glycerate  (cytosol)
   Genes: BPGM or PGAM2 or PGAM1
   KEGG R01518

16. R02739_cytosol, EC 5.1.3.15
   alpha-D-Glucose 6-phosphate → beta-D-Glucose 6-phosphate  (cytosol)
   Genes: TALDO1 or MPI or GPI
   KEGG R02739

17. R03321_cytosol, EC 5.3.1.9
   beta-D-Glucose 6-phosphate → beta-D-Fructose 6-phosphate  (cytosol)
   Genes: TALDO1 or MPI or GPI
   KEGG R03321

18. R01786_cytosol, EC 2.7.1.1
   ATP + alpha-D-Glucose + H+ → ADP + alpha-D-Glucose 6-phosphate  (cytosol)
   Genes: GCK or HK3 or HK2 or HK1 or HKDC1
   KEGG R01786

19. R01602_cytosol, EC 5.1.3.3
   alpha-D-Glucose → beta-D-Glucose  (cytosol)
   Genes: GALM
   KEGG R01602

20. R01600_cytosol, EC 2.7.1.1
   ATP + beta-D-Glucose + H+ → ADP + beta-D-Glucose 6-phosphate  (cytosol)
   Genes: GCK or HK3 or HK2 or HK1 or HKDC1
   KEGG R01600

21. R09086_cytosol, EC 2.7.1.146
   beta-D-Glucose + ADP + H+ → beta-D-Glucose 6-phosphate + AMP  (cytosol)
   Genes: ADPGK
   KEGG R09086

22. R00959_nucleus, EC 5.4.2.2
   D-Glucose 1-phosphate + 2 H+ → alpha-D-Glucose 6-phosphate  (nucleus)
   Genes: PMM2
   KEGG R00959

23. R00959_extracellular, EC 5.4.2.2
   D-Glucose 1-phosphate + 2 H+ → alpha-D-Glucose 6-phosphate  (extracellular space)
   Genes: PGM2 or PGM1
   KEGG R00959

24. R02740_extracellular, EC 5.3.1.9
   alpha-D-Glucose 6-phosphate → beta-D-Fructose 6-phosphate  (extracellular space)
   Genes: MPI
   KEGG R02740

25. R02739_extracellular, EC 5.1.3.15
   alpha-D-Glucose 6-phosphate → beta-D-Glucose 6-phosphate  (extracellular space)
   Genes: MPI
   KEGG R02739

26. R03321_extracellular, EC 5.3.1.9
   beta-D-Glucose 6-phosphate → beta-D-Fructose 6-phosphate  (extracellular space)
   Genes: MPI
   KEGG R03321

27. R09085_extracellular, EC 2.7.1.146
   alpha-D-Glucose + ADP + H+ → alpha-D-Glucose 6-phosphate + AMP  (extracellular space)
   Genes: ADPGK
   KEGG R09085

28. R00754_cytosol, EC 1.1.1.1
   Ethanol + NAD+ → Acetaldehyde + NADH + H+  (cytosol)
   Genes: ALDH3B1 or ALDH3B2 or ADH6 or ALDH1B1 or ADH1B or ADH5 or ALDH3A1 or ADH4
   KEGG R00754

29. R00711_cytosol, EC 1.2.1.5
   Acetaldehyde + 2 NADP+ + H2O → Acetate + 2 NADPH + H+  (cytosol)
   Genes: ALDH3B1
   KEGG R00711

30. R00235_cytosol, EC 6.2.1.1
   ATP + Acetate + CoA → AMP + Diphosphate + Acetyl-CoA  (cytosol)
   Genes: ACSM1 or ACSS2 or ACSS1 or ACSS3
   KEGG R00235

31. R02569_cytosol, EC 2.3.1.12
   Acetyl-CoA + Enzyme N6-(dihydrolipoyl)lysine → CoA + [Dihydrolipoyllysine-residue acetyltransferase] S-acetyldihydrolipoyllysine  (cytosol)
   Genes: DLAT or PDHB
   KEGG R02569

32. R00710_cytosol, EC 1.2.1.3
   Acetaldehyde + 2 NAD+ + H2O → Acetate + 2 NADH + H+  (cytosol)
   Genes: ALDH3B1 or ALDH3B2 or ALDH7A1 or ALDH3A2 or ALDH1B1 or L or ALDH9A1 or ALDH3A1
   KEGG R00710

33. R00754_nucleus, EC 1.1.1.1
   Ethanol + NAD+ → Acetaldehyde + NADH + H+  (nucleus)
   Genes: ADH1B or ADH4
   KEGG R00754

34. R00754_extracellular, EC 1.1.1.1
   Ethanol + NAD+ → Acetaldehyde + NADH + H+  (extracellular space)
   Genes: ADH6
   KEGG R00754

35. R00710_extracellular, EC 1.2.1.3
   Acetaldehyde + 2 NAD+ + H2O → Acetate + 2 NADH + H+  (extracellular space)
   Genes: ALDH2
   KEGG R00710

36. R00235_extracellular, EC 6.2.1.1
   ATP + Acetate + CoA → AMP + Diphosphate + Acetyl-CoA  (extracellular space)
   Genes: ACSM1
   KEGG R00235

37. R00710_mitochondria, EC 1.2.1.3
   Acetaldehyde + 2 NAD+ + H2O → Acetate + 2 NADH + H+  (mitochondrion)
   Genes: ALDH2
   KEGG R00710

38. R00235_mitochondria, EC 6.2.1.1
   ATP + Acetate + CoA → AMP + Diphosphate + Acetyl-CoA  (mitochondrion)
   Genes: ACSM1 or ACSS3
   KEGG R00235

39. R00703_cytosol, EC 1.1.1.27
   (S)-Lactate + NAD+ → Pyruvate + NADH + H+  (cytosol)
   Genes: LDHC or LDHAL6B or LDHA or LDHB or LDHAL6A
   KEGG R00703

40. R00014_cytosol, EC 1.2.4.1
   Pyruvate + Thiamin diphosphate + H+ → 2-(alpha-Hydroxyethyl)thiamine diphosphate + CO2  (cytosol)
   Genes: PDHA2 or PDHA1 or PDHB
   KEGG R00014

41. R03270_cytosol, EC 1.2.4.1
   2-(alpha-Hydroxyethyl)thiamine diphosphate + Enzyme N6-(lipoyl)lysine → [Dihydrolipoyllysine-residue acetyltransferase] S-acetyldihydrolipoyllysine + Thiamin diphosphate  (cytosol)
   Genes: PDHA2 or PDHA1 or PDHB
   KEGG R03270

42. R00200_cytosol, EC 2.7.1.40
   ATP + Pyruvate → ADP + Phosphoenolpyruvate + H+  (cytosol)
   Genes: PKLR or PKM
   KEGG R00200

43. R00703_mitochondria, EC 1.1.1.27
   (S)-Lactate + NAD+ → Pyruvate + NADH + H+  (mitochondrion)
   Genes: LDHB
   KEGG R00703

44. R00703_nucleus, EC 1.1.1.27
   (S)-Lactate + NAD+ → Pyruvate + NADH + H+  (nucleus)
   Genes: LDHA or LDHC
   KEGG R00703

45. R00703_extracellular, EC 1.1.1.27
   (S)-Lactate + NAD+ → Pyruvate + NADH + H+  (extracellular space)
   Genes: LDHA or LDHB or LDHC
   KEGG R00703

46. R00746_cytosol, EC 1.1.1.2
   Ethanol + NADP+ → Acetaldehyde + NADPH + H+  (cytosol)
   Genes: SORD or ADH1B or AKR1A1 or ADH1C
   KEGG R00746

47. R00746_nucleus, EC 1.1.1.2
   Ethanol + NADP+ → Acetaldehyde + NADPH + H+  (nucleus)
   Genes: ADH1B
   KEGG R00746

48. R01600_mitochondria, EC 2.7.1.1
   ATP + beta-D-Glucose + H+ → ADP + beta-D-Glucose 6-phosphate  (mitochondrion)
   Genes: HKDC1
   KEGG R01600

49. R01518_nucleus, EC 5.4.2.11
   2-Phospho-D-glycerate → 3-Phospho-D-glycerate  (nucleus)
   Genes: PGAM2
   KEGG R01518

50. R01512_nucleus, EC 2.7.2.3
   ATP + 3-Phospho-D-glycerate → ADP + 3-Phospho-D-glyceroyl phosphate  (nucleus)
   Genes: PGK2
   KEGG R01512

51. R01662_nucleus, EC 5.4.2.4
   3-Phospho-D-glyceroyl phosphate → 2,3-Bisphospho-D-glycerate + H+  (nucleus)
   Genes: PGAM2
   KEGG R01662

52. R01516_nucleus, EC 5.4.2.4
   2,3-Bisphospho-D-glycerate + Protein histidine + 2 H+ → 3-Phospho-D-glycerate + Protein N(tau)-phospho-L-histidine  (nucleus)
   Genes: PGAM2
   KEGG R01516

53. R01518_extracellular, EC 5.4.2.11
   2-Phospho-D-glycerate → 3-Phospho-D-glycerate  (extracellular space)
   Genes: PGAM2 or PGAM1
   KEGG R01518

54. R01512_extracellular, EC 2.7.2.3
   ATP + 3-Phospho-D-glycerate → ADP + 3-Phospho-D-glyceroyl phosphate  (extracellular space)
   Genes: PGK2 or PGK1
   KEGG R01512

55. R01662_extracellular, EC 5.4.2.4
   3-Phospho-D-glyceroyl phosphate → 2,3-Bisphospho-D-glycerate + H+  (extracellular space)
   Genes: PGAM2 or PGAM1
   KEGG R01662

56. R01516_extracellular, EC 5.4.2.4
   2,3-Bisphospho-D-glycerate + Protein histidine + 2 H+ → 3-Phospho-D-glycerate + Protein N(tau)-phospho-L-histidine  (extracellular space)
   Genes: PGAM2 or PGAM1
   KEGG R01516

57. R07618_cytosol, EC 1.8.1.4
   Enzyme N6-(dihydrolipoyl)lysine + NAD+ → Enzyme N6-(lipoyl)lysine + NADH + H+  (cytosol)
   Genes: DLD
   KEGG R07618

58. R04780_nucleus, EC 3.1.3.11
   beta-D-Fructose 1,6-bisphosphate + H2O → beta-D-Fructose 6-phosphate + Orthophosphate + 2 H+  (nucleus)
   Genes: ALDOA or ALDOB
   KEGG R04780

59. R04780_extracellular, EC 3.1.3.11
   beta-D-Fructose 1,6-bisphosphate + H2O → beta-D-Fructose 6-phosphate + Orthophosphate + 2 H+  (extracellular space)
   Genes: ALDOC or ALDOA or ALDOB
   KEGG R04780

60. R01070_nucleus, EC 4.1.2.13
   beta-D-Fructose 1,6-bisphosphate → 4 H+ + 2 D-Glyceraldehyde 3-phosphate  (nucleus)
   Genes: ALDOA or ALDOB
   KEGG R01070

61. R01070_extracellular, EC 4.1.2.13
   beta-D-Fructose 1,6-bisphosphate → 4 H+ + 2 D-Glyceraldehyde 3-phosphate  (extracellular space)
   Genes: ALDOC or ALDOA or ALDOB
   KEGG R01070

62. R01786_mitochondria, EC 2.7.1.1
   ATP + alpha-D-Glucose + H+ → ADP + alpha-D-Glucose 6-phosphate  (mitochondrion)
   Genes: HKDC1
   KEGG R01786

63. R01602_extracellular, EC 5.1.3.3
   alpha-D-Glucose → beta-D-Glucose  (extracellular space)
   Genes: GALM
   KEGG R01602

64. R09086_extracellular, EC 2.7.1.146
   beta-D-Glucose + ADP + H+ → beta-D-Glucose 6-phosphate + AMP  (extracellular space)
   Genes: ADPGK
   KEGG R09086

65. R09086_endoplasmic reticulum, EC 2.7.1.146
   beta-D-Glucose + ADP + H+ → beta-D-Glucose 6-phosphate + AMP  (endoplasmic reticulum)
   Genes: ADPGK
   KEGG R09086

66. R01788_endoplasmic reticulum, EC 3.1.3.9
   alpha-D-Glucose 6-phosphate + H2O → alpha-D-Glucose + Orthophosphate + 2 H+  (endoplasmic reticulum)
   Genes: G6PC3 or G6PC2
   KEGG R01788

67. R09085_endoplasmic reticulum, EC 2.7.1.146
   alpha-D-Glucose + ADP + H+ → alpha-D-Glucose 6-phosphate + AMP  (endoplasmic reticulum)
   Genes: ADPGK
   KEGG R09085